One subsystem of agita_genomic (mishakula-group/Dechloromonas_agitata_GSM), a genome-scale metabolic model of an organism or community that the file does not name: 46 reactions and 5 genes.

- H2O-c0 + NAD-c0 + Acetaldehyde-c0 → 2 H+-c0 + NADH-c0 + Acetate-c0 in the cytosol. Acetaldehyde:NAD+ oxidoreductase (EC 1.2.1.5), encoded by NZ_KI912532_1_1338042_1336603 or NZ_KI912532_1_1972421_1970919.
- NAD-c0 + Ethanol-c0 ⇌ H+-c0 + NADH-c0 + Acetaldehyde-c0 in the cytosol. ethanol:NAD+ oxidoreductase (EC 1.1.1.1), encoded by NZ_KI912532_1_1578478_1579611.
- H2O-c0 + NADP-c0 + Acetaldehyde-c0 → 2 H+-c0 + NADPH-c0 + Acetate-c0 in the cytosol. Acetaldehyde:NADP+ oxidoreductase (EC 1.2.1.4), encoded by NZ_KI912532_1_1338042_1336594 or NZ_KI912532_1_1972421_1970919.
- 2 H+-c0 + NADH-c0 + beta-Alanine-c0 ⇌ H2O-c0 + NAD-c0 + 3-Aminopropanal-c0 in the cytosol. 3-aminopropanal:NAD+ oxidoreductase (EC 1.2.1.5), encoded by NZ_KI912532_1_1338042_1336603 or NZ_KI912532_1_1972421_1970919.
- H2O-c0 + NAD-c0 + alpha-Tolualdehyde-c0 ⇌ H+-c0 + NADH-c0 + PACT-c0 in the cytosol. Phenylacetaldehyde:NAD+ oxidoreductase (EC 1.2.1.5), encoded by NZ_KI912532_1_1338042_1336603 or NZ_KI912532_1_1972421_1970919.
- NAD-c0 + Retinol-c0 ⇌ H+-c0 + NADH-c0 + Retinal-c0 in the cytosol. retinol:NAD+ oxidoreductase (EC 1.1.1.1), encoded by NZ_KI912532_1_1578478_1579611.
- H+-c0 + NADH-c0 + Propanal-c0 ⇌ NAD-c0 + Optal-c0 in the cytosol. Propane-1,3-diol:NAD+ 1-oxidoreductase (EC 1.1.1.202), encoded by NZ_KI912532_1_1578478_1579611.
- NAD-c0 + Glycerol-c0 → H+-c0 + NADH-c0 + D-Glyceraldehyde-c0 in the cytosol. Glycerol:NAD+ oxidoreductase (EC 1.1.1.21, 1.1.1.139), encoded by NZ_KI912532_1_1578478_1579611 or NZ_KI912532_1_2258826_2259962. Closed in the default model.
- NAD-c0 + 2-phenylethanol-c0 ⇌ H+-c0 + NADH-c0 + alpha-Tolualdehyde-c0 in the cytosol. Phenylethylalcohol:NAD+ oxidoreductase (EC 1.1.1.1), encoded by NZ_KI912532_1_1578478_1579611.
- H2O-c0 + NAD-c0 + 4-Hydroxyphenylacetaldehyde-c0 ⇌ 2 H+-c0 + NADH-c0 + 4-Hydroxyphenylacetate-c0 in the cytosol. 4-Hydroxyphenylacetaldehyde:NAD+ oxidoreductase (EC 1.2.1.29), encoded by NZ_KI912532_1_1338042_1336594 or NZ_KI912532_1_1972421_1970919.
- H2O-c0 + NADP-c0 + 4-Hydroxyphenylacetaldehyde-c0 ⇌ 2 H+-c0 + NADPH-c0 + 4-Hydroxyphenylacetate-c0 in the cytosol. 4-Hydroxyphenylacetaldehyde:NADP+ oxidoreductase (EC 1.2.1.5), encoded by NZ_KI912532_1_1338042_1336594 or NZ_KI912532_1_1972421_1970919.
- H2O-c0 + NAD-c0 + Protocatechuatealdehyde-c0 ⇌ 2 H+-c0 + NADH-c0 + Homoprotocatechuate-c0 in the cytosol. 3,4-Dihydroxyphenylacetaldehyde:NAD+ oxidoreductase (EC 1.2.1.29), encoded by NZ_KI912532_1_1338042_1336603 or NZ_KI912532_1_1972421_1970919.
- NAD-c0 + Tyrosol ⇌ H+-c0 + NADH-c0 + 4-Hydroxyphenylacetaldehyde-c0 in the cytosol. 4-Hydroxyphenylethanol:NAD+ oxidoreductase (EC 1.1.1.1), encoded by NZ_KI912532_1_1578478_1579611.
- NAD-c0 + 5beta-Cholestane-3alpha,7alpha,26-triol ⇌ H+-c0 + NADH-c0 + 3alpha,7alpha-Dihydroxy-5beta-cholestan-26-al in the cytosol. rxn03282 (EC 1.1.1.1), encoded by NZ_KI912532_1_1578478_1579611.
- NAD-c0 + 3,4-Dihydroxyphenylethyleneglycol-c0 ⇌ H+-c0 + NADH-c0 + 3,4-Dihydroxymandelaldehyde-c0 in the cytosol. 3,4-dihydroxyphenylethyleneglycol:NAD+ oxidoreductase (EC 1.1.1.1), encoded by NZ_KI912532_1_1578478_1579611.
- H2O-c0 + NAD-c0 + 3,4-Dihydroxymandelaldehyde-c0 ⇌ 2 H+-c0 + NADH-c0 + Dihydroxymandelic acid in the cytosol. 3,4-Dihydroxymandelaldehyde:NAD+ oxidoreductase (EC 1.2.1.5), encoded by NZ_KI912532_1_1338042_1336603 or NZ_KI912532_1_1972421_1970919.
- H2O-c0 + NADP-c0 + 3,4-Dihydroxymandelaldehyde-c0 ⇌ 2 H+-c0 + NADPH-c0 + Dihydroxymandelic acid in the cytosol. 3,4-Dihydroxymandelaldehyde:NADP+ oxidoreductase (EC 1.2.1.5), encoded by NZ_KI912532_1_1338042_1336594 or NZ_KI912532_1_1972421_1970919.
- H2O-c0 + NAD-c0 + 3-Methoxy-4-hydroxyphenylacetaldehyde-c0 ⇌ 2 H+-c0 + NADH-c0 + Homovanillate in the cytosol. 3-Methoxy-4-hydroxyphenylacetaldehyde:NAD+ oxidoreductase (EC 1.2.1.5), encoded by NZ_KI912532_1_1338042_1336594 or NZ_KI912532_1_1972421_1970919.
- H2O-c0 + NADP-c0 + 3-Methoxy-4-hydroxyphenylacetaldehyde-c0 ⇌ 2 H+-c0 + NADPH-c0 + Homovanillate in the cytosol. 3-Methoxy-4-hydroxyphenylacetaldehyde:NADP+ oxidoreductase (EC 1.2.1.5), encoded by NZ_KI912532_1_1338042_1336594 or NZ_KI912532_1_1972421_1970919.
- H2O-c0 + NAD-c0 + 3-Methoxy-4-hydroxyphenylglycolaldehyde ⇌ 2 H+-c0 + NADH-c0 + Vanillylmandelic acid in the cytosol. 3-Methoxy-4-hydroxyphenylglycolaldehyde:NAD+ oxidoreductase (EC 1.2.1.5), encoded by NZ_KI912532_1_1338042_1336603 or NZ_KI912532_1_1972421_1970919.
- H2O-c0 + NADP-c0 + 3-Methoxy-4-hydroxyphenylglycolaldehyde ⇌ 2 H+-c0 + NADPH-c0 + Vanillylmandelic acid in the cytosol. 3-Methoxy-4-hydroxyphenylglycolaldehyde:NADP+ oxidoreductase (EC 1.2.1.5), encoded by NZ_KI912532_1_1338042_1336594 or NZ_KI912532_1_1972421_1970919.
- H2O-c0 + NAD-c0 + Methylimidazoleacetaldehyde ⇌ 2 H+-c0 + NADH-c0 + Methylimidazoleacetate in the cytosol. 3-Methylimidazole acetaldehyde:NAD+ oxidoreductase (EC 1.2.1.5), encoded by NZ_KI912532_1_1338042_1336594 or NZ_KI912532_1_1972421_1970919.
- NAD-c0 + Isoamyl alcohol-c0 ⇌ H+-c0 + NADH-c0 + 3-Methylbutanal-c0 in the cytosol. 3-Methylbutanol:NAD(P) oxidoreductase (EC 1.1.1.1), encoded by NZ_KI912532_1_1578478_1579611.
- NAD-c0 + 1-Naphthalenemethanol ⇌ H+-c0 + NADH-c0 + 1-Naphthaldehyde in the cytosol. 1-hydroxymethylnaphthalene:NAD+ oxidoreductase (EC 1.1.1.1), encoded by NZ_KI912532_1_1578478_1579611.
- NAD-c0 + (2-Naphthyl)methanol ⇌ H+-c0 + NADH-c0 + 2-Naphthaldehyde in the cytosol. (2-naphthyl)methanol:NAD+ oxidoreductase (EC 1.1.1.1), encoded by NZ_KI912532_1_1578478_1579611.
- H+-c0 + NADH-c0 + Chloral hydrate → H2O-c0 + NAD-c0 + Trichloroethanol in the cytosol. Trichloroethanol:NAD+ oxidoreductase (EC 1.1.1.1), encoded by NZ_KI912532_1_1578478_1579611.
- H2O-c0 + NADP-c0 + alpha-Tolualdehyde-c0 → H+-c0 + NADPH-c0 + PACT-c0 in the cytosol. Aldehyde:NADP+ oxidoreductase (EC 1.2.1.5), encoded by NZ_KI912532_1_1338042_1336594 or NZ_KI912532_1_1972421_1970919. Closed in the default model.
- H2O-c0 + NADP-c0 + Indoleacetaldehyde-c0 ⇌ 2 H+-c0 + NADPH-c0 + Indoleacetate-c0 in the cytosol. aldehyde dehydrogenase (indole-3-acetaldehyde, NADP), mitochondrial (EC 1.2.1.5), encoded by NZ_KI912532_1_1338042_1336594 or NZ_KI912532_1_1972421_1970919.
- H2O-c0 + NAD-c0 + Decanal-c0 ⇌ 2 H+-c0 + NADH-c0 + Decanoate in the cytosol. aldehyde dehydrogenase [NAD(P)+] (EC 1.2.1.5), encoded by NZ_KI912532_1_1338042_1336594 or NZ_KI912532_1_1972421_1970919.
- H2O-c0 + NAD-c0 + Dodecanal-c0 ⇌ 2 H+-c0 + NADH-c0 + ddca in the cytosol. aldehyde dehydrogenase [NAD(P)+] (EC 1.2.1.5), encoded by NZ_KI912532_1_1338042_1336594 or NZ_KI912532_1_1972421_1970919.
- H2O-c0 + NAD-c0 + tetradecanal-c0 ⇌ 2 H+-c0 + NADH-c0 + Myristic acid in the cytosol. aldehyde dehydrogenase [NAD(P)+] (EC 1.2.1.5), encoded by NZ_KI912532_1_1338042_1336594 or NZ_KI912532_1_1972421_1970919.
- H2O-c0 + NAD-c0 + pentanal-c0 ⇌ 2 H+-c0 + NADH-c0 + Valerate-c0 in the cytosol. aldehyde dehydrogenase [NAD(P)+] (EC 1.2.1.5), encoded by NZ_KI912532_1_1338042_1336594 or NZ_KI912532_1_1972421_1970919.
- H2O-c0 + NAD-c0 + hexanal-c0 ⇌ 2 H+-c0 + NADH-c0 + Hexanoate-c0 in the cytosol. aldehyde dehydrogenase [NAD(P)+] (EC 1.2.1.5), encoded by NZ_KI912532_1_1338042_1336594 or NZ_KI912532_1_1972421_1970919.
- H2O-c0 + NAD-c0 + Heptanal-c0 ⇌ 2 H+-c0 + NADH-c0 + HPA-c0 in the cytosol. aldehyde dehydrogenase [NAD(P)+] (EC 1.2.1.5), encoded by NZ_KI912532_1_1338042_1336594 or NZ_KI912532_1_1972421_1970919.
- H2O-c0 + NAD-c0 + nonanal-c0 ⇌ 2 H+-c0 + NADH-c0 + Nonanoate-c0 in the cytosol. aldehyde dehydrogenase [NAD(P)+] (EC 1.2.1.5), encoded by NZ_KI912532_1_1338042_1336594 or NZ_KI912532_1_1972421_1970919.
- H+-c0 + NADH-c0 + Aldophosphamide ⇌ NAD-c0 + Alcophosphamide in the cytosol. alcophosphamide:NAD+ oxidoreductase (EC 1.1.1.1), encoded by NZ_KI912532_1_1578478_1579611.
- NAD-c0 + Chloral hydrate → 2 H+-c0 + NADH-c0 + Trichloroacetate in the cytosol. Chloral:NAD(P)+ oxidoreductase (EC 1.2.1.5), encoded by NZ_KI912532_1_1338042_1336594 or NZ_KI912532_1_1972421_1970919.
- H2O-c0 + NAD-c0 + Aldophosphamide ⇌ 2 H+-c0 + NADH-c0 + Carboxyphosphamide in the cytosol. carboxyphosphamide:NAD+ oxidoreductase (EC 1.2.1.5), encoded by NZ_KI912532_1_1338042_1336594 or NZ_KI912532_1_1972421_1970919.
- H2O-c0 + NADP-c0 + Aldophosphamide ⇌ 2 H+-c0 + NADPH-c0 + Carboxyphosphamide in the cytosol. carboxyphosphamide:NADP+ oxidoreductase (EC 1.2.1.5), encoded by NZ_KI912532_1_1338042_1336594 or NZ_KI912532_1_1972421_1970919.
- NAD-c0 + 2-Phenyl-1,3-propanediol monocarbamate ⇌ H+-c0 + NADH-c0 + 3-Carbamoyl-2-phenylpropionaldehyde in the cytosol. 2-phenyl-1,3-propanediol monocarbamate:NAD+ oxidoreductase (EC 1.1.1.1), encoded by NZ_KI912532_1_1578478_1579611.
- H2O-c0 + NAD-c0 + 3-Carbamoyl-2-phenylpropionaldehyde ⇌ 2 H+-c0 + NADH-c0 + 3-Carbamoyl-2-phenylpropionic acid in the cytosol. 3-carbamoyl-2-phenylpropionaldehyde:NAD+ oxidoreductase (EC 1.2.1.5), encoded by NZ_KI912532_1_1338042_1336594 or NZ_KI912532_1_1972421_1970919.
- NAD-c0 + 4-Hydroxy-5-phenyltetrahydro-1,3-oxazin-2-one ⇌ H+-c0 + NADH-c0 + 5-Phenyl-1,3-oxazinane-2,4-dione in the cytosol. 4-hydroxy-5-phenyltetrahydro-1,3-oxazin-2-one:NAD+ oxidoreductase (EC 1.1.1.1), encoded by NZ_KI912532_1_1578478_1579611.
- NAD-c0 + trans-3-Chloro-2-propene-1-ol ⇌ H+-c0 + NADH-c0 + 3-Chloroallyl aldehyde in the cytosol. trans-3-Chloro-2-propene-1-ol:NAD+ oxidoreductase (EC 1.1.1.1), encoded by NZ_KI912532_1_1578478_1579611.
- NAD-c0 + cis-3-Chloro-2-propene-1-ol ⇌ H+-c0 + NADH-c0 + cis-3-Chloroallyl aldehyde in the cytosol. cis-3-Chloro-2-propene-1-ol:NAD+ oxidoreductase (EC 1.1.1.1), encoded by NZ_KI912532_1_1578478_1579611.
- H2O-c0 + NAD-c0 + Butanal-c0 → 2 H+-c0 + NADH-c0 + Butyrate in the cytosol. aldehyde dehydrogenase [NAD(P)+] (EC 1.2.1.5), encoded by NZ_KI912532_1_1338042_1336594 or NZ_KI912532_1_1972421_1970919.
- H2O-c0 + NADP-c0 + Protocatechuatealdehyde-c0 → 2 H+-c0 + NADPH-c0 + Homoprotocatechuate-c0 in the cytosol. 3,4-Dihydroxyphenylacetaldehyde:NADP+ oxidoreductase (EC 1.2.1.5), encoded by NZ_KI912532_1_1338042_1336594 or NZ_KI912532_1_1972421_1970919. Closed in the default model.

Genes: NZ_KI912532_1_1338042_1336603, NZ_KI912532_1_1972421_1970919, NZ_KI912532_1_1338042_1336594, NZ_KI912532_1_1578478_1579611, NZ_KI912532_1_2258826_2259962

Subsystem: L-tryptophan degradation V (side chain pathway)